31973.0 (lanl/friendlyNets): Alanine, aspartate and glutamate metabolism
Organism: Eggerthia catenaformis
13 reactions and 19 genes.
The model file names no subsystems; reactions are grouped by the subsystem or pathway that their identifiers have in BiGG, VMH, KEGG or MetaCyc, so a group may be only a fragment of its pathway.

reaction | equation | compartment | EC | gene rule | PMID
rxn00416_c0: L-aspartate:L-glutamine amido-ligase (AMP-forming) | L-Glutamine + H2O + ATP + L-Aspartate -> L-Asparagine + PPi + AMP + L-Glutamate + 2 H+ | cytosol | 6.3.5.4 | WP_202971318.1 or WP_202971328.1 | -
rxn00555_c0: L-glutamine:D-fructose-6-phosphate isomerase (deaminating) | L-Glutamine + D-fructose-6-phosphate <-> L-Glutamate + D-Glucosamine phosphate | cytosol | 2.6.1.16 | WP_004801622.1 or WP_179191162.1 | -
rxn00187_c0: L-Glutamate:ammonia ligase (ADP-forming) | ATP + NH3 + L-Glutamate -> ADP + Phosphate + L-Glutamine + H+ | cytosol | 6.3.1.2 | WP_086432794.1 | -
rxn00189_c0: L-Glutamine amidohydrolase | H2O + L-Glutamine -> NH3 + L-Glutamate | cytosol | 3.5.1.2, 3.5.1.38, 6.3.5.4 | WP_086432965.1 or WP_004801136.1 | -
rxn00184_c0: L-Glutamate:NADP+ oxidoreductase (deaminating) | H2O + NADP + L-Glutamate <-> NADPH + NH3 + 2-Oxoglutarate + H+ | cytosol | 1.4.1.3, 1.4.1.4 | WP_086432840.1 or WP_202971377.1 or WP_086432652.1 | -
rxn00260_c0: L-Aspartate:2-oxoglutarate aminotransferase | 2-Oxoglutarate + L-Aspartate <-> L-Glutamate + Oxaloacetate | cytosol | 2.6.1.1 | WP_086433048.1 or WP_086432573.1 or WP_144251093.1 or WP_026624369.1 | -
rxn00085_c0: L-Glutamate:NADP+ oxidoreductase (transaminating) | NADP + 2 L-Glutamate <-> NADPH + 2-Oxoglutarate + L-Glutamine + H+ | cytosol | 1.4.1.13 | WP_202971377.1 or WP_086432652.1 | -
rxn00342_c0: L-Asparagine amidohydrolase | H2O + L-Asparagine -> NH3 + L-Aspartate | cytosol | 3.5.1.1, 3.5.1.38 | WP_004801856.1 | -
rxn00340_c0: L-Aspartate:ammonia ligase (AMP-forming) | ATP + NH3 + L-Aspartate -> PPi + AMP + 2 H+ + L-Asparagine | cytosol | 6.3.1.1, 6.3.5.4 | WP_004801337.1 | -
rxn01434_c0: L-Citrulline:L-aspartate ligase (AMP-forming) | Citrulline + ATP + L-Aspartate -> PPi + AMP + 2 H+ + L-Argininosuccinate | cytosol | 6.3.4.5 | WP_086432682.1 | -
rxn00802_c0: 2-(Nomega-L-arginino)succinate arginine-lyase (fumarate-forming) | L-Argininosuccinate <-> L-Arginine + Fumarate | cytosol | 4.3.2.1 | WP_004801713.1 | -
rxn00278_c0: L-Alanine:NAD+ oxidoreductase (deaminating) | H2O + NAD + L-Alanine <-> NADH + NH3 + Pyruvate + H+ | cytosol | 1.4.1.1 | WP_026624519.1 | -
rxn00272_c0: L-Alanine:glyoxylate aminotransferase | Pyruvate + Glycine -> L-Alanine + Glyoxalate | cytosol | 2.6.1.44 | - | -